MEint1953_SEED_model (celawson87/reverseEcology): Propanoate metabolism
Organism: an organism or community that the file does not name
3 reactions and 1 gene.
The model file names no subsystems; reactions are grouped by the subsystem or pathway that their identifiers have in BiGG, VMH, KEGG or MetaCyc, so a group may be only a fragment of its pathway.

reaction | equation | compartment | EC | gene rule | PMID
Propinol adenylate:CoA ligase (AMP-forming) | CoA + Propionyladenylate -> Propionyl-CoA + AMP | cytosol_0 | 6.2.1.17 | MEint1953_CDS_1967 | -
Propanoate:CoA ligase (ADP-forming) | ATP + Propionate + CoA <-> Propionyl-CoA + Phosphate + ADP | cytosol_0 | 6.2.1.13 | unknown gene and MEint1953_CDS_1967 | -
Propanoate:CoA ligase (AMP-forming) | PPi + Propionyladenylate -> H+ + ATP + Propionate | cytosol_0 | 6.2.1.17 | MEint1953_CDS_1967 | -